AGORA2 Lactococcus garvieae DCC43: Reactions with no subsystem
Organism: Lactococcus garvieae DCC43
1 reaction.

- 0.0030965 10-Formyltetrahydrofolate + 0.0030965 2-Demethylmenaquinone 8 + 0.0030965 5-Methyltetrahydrofolate + 0.0030965 acyl carrier protein + 0.025011 Peptidoglycan polymer (n subunits) + 0.0030965 Adenosylcobalamin + 0.42793 L-alanine + 0.0030965 S-Adenosyl-L-methionine + 0.2467 L-arginine + 0.20083 L-asparagine + 0.20083 L-aspartate + 40.1102 ATP + 0.0030965 calcium(2+) + 0.0030965 Chloride + 0.010648 cardiolipin (tetraoctadecanoyl, n-C18:0) + 0.010648 cardiolipin (14-methyl-hexadecanoyl, anteiso-C17) + 0.010648 cardiolipin (15-methyl-hexadecanoyl, iso-C17) + 0.0030965 Coenzyme A + 0.0030965 Co2+ + 0.084104 CTP + 0.0030965 Cu2+ + 0.076147 L-cysteine + 0.019932 dATP + 0.012113 dCTP + 0.012113 dGTP + DNA replication + 0.019932 dTTP + 0.0030965 Flavin adenine dinucleotide oxidized + 0.0030965 Fe2+ + 0.0030965 Fe3+ + 0.21909 L-glutamine + 0.21909 L-glutamate + 0.50987 Glycine + 0.001806 glycerol teichoic acid (n=45), linked, unsubstituted + 0.001806 glycerol teichoic acid (n=45), linked, D-ala substituted + 0.001806 glycerol teichoic acid (n=45), linked, glucose substituted + 0.0030965 Reduced glutathione + 0.13541 GTP + 35.5403 Water + 0.079264 L-histidine + 0.2418 L-isoleucine + 0.0030965 potassium + 0.37539 L-leucine + 0.28544 L-lysine + 0.1278 L-methionine + 0.0030965 magnesium + 0.0030965 Mn2+ + 0.0030965 Menaquinone 8 + 0.0030965 Nicotinamide adenine dinucleotide + 0.0030965 Nicotinamide adenine dinucleotide phosphate + 0.010648 phosphatidylethanolamine (dioctadecanoyl, n-C18:0) + 0.010648 Phosphatidylethanolamine (14-methyl-hexadecanoyl, anteiso-C17) + 0.010648 Phosphatidylethanolamine (15-methyl-hexadecanoyl, iso-C17) + 0.010648 Phosphatidylglycerol (dioctadecanoyl, n-C18:0) + 0.010648 Phosphatidylglycerol (14-methyl-hexadecanoyl, anteiso-C17) + 0.010648 Phosphatidylglycerol (15-methyl-hexadecanoyl, iso-C17) + 0.15452 L-phenylalanine + 0.0030965 Protoheme + 0.18435 L-proline + Protein biosynthesis + 0.0030965 Putrescine + 0.0030965 Pyridoxal 5-phosphate + 0.0030965 Ubiquinone-8 + 0.0030965 Riboflavin + RNA transcription + 0.17946 L-serine + 0.0030965 Siroheme + 0.0030965 sulfate + 0.0030965 Spermidine + 0.001885 minor teichoic acid (acetylgalactosamine glucose phosphate, n=30) + 0.0030965 5,6,7,8-Tetrahydrofolate + 0.0030965 Thiamine diphosphate + 0.21107 L-threonine + 0.047202 L-tryptophan + 0.12068 L-tyrosine + 0.025011 Undecaprenyl diphosphate + 0.090832 UTP + 0.35223 L-valine + 0.0030965 Zinc -> 0.025011 Peptidoglycan polymer (n-1 subunits) + 40 ADP + 0.0030965 apoprotein + Produced biomass + 0.0030965 Cobinamide + 0.0030965 5,6-Dimethylbenzimidazole + 40 proton + 39.9969 hydrogenphosphate + 0.48461 Diphosphate in the cytoplasm. bio1, no gene assigned.